AGORA2 Aeromonas dhakensis 277: Cell wall biosynthesis
Organism: Aeromonas dhakensis 277
46 reactions and 33 genes.

reaction | equation | compartment | EC | gene rule | PMID
CDPEAS: R07384 | CMP + 2 H+ + Plasmenylethanolamine <=> 1-Alkenyl-2-acylglycerol + CDP-ethanolamine(1-) | cytosol | - | WP_005305710.1 or F883_RS0117850 | -
ETHAAL: Ethanolamine ammonia-lyase | Ethanolamine => Acetaldehyde + Ammonium | cytosol | 4.3.1.7 | F883_RS0122130 or WP_010634594.1 | -
ETHAP: Ethanolamine phosphorylase | Ethanolamine + phosphate => (2-Aminoethyl)phosphonate + Hydrogen peroxide | cytosol | 4.99.1.- | F883_RS0107350 or F883_RS0112300 | -
G1PACT: glucosamine-1-phosphate N-acetyltransferase | Acetyl-CoA + D-Glucosamine 1-phosphate => N-Acetyl-D-glucosamine 1-phosphate + CoA + H+ | cytosol | 2.3.1.157 | 1268080.3.2821_5_4.peg | -
GLNSP1: glutamine synthetase (uaaAgld) | ATP + Ammonium + Undecaprenyl-diphospho-N-acetylmuramoyl-(N-acetylglucosamine)-L-alanyl-D-glutamyl-L-lysyl-D-alanyl-D-alanine => ADP + H+ + phosphate + Undecaprenyl-diphospho-N-acetylmuramoyl-(N-acetylglucosamine)-L-alanyl-D-glutaminyl-L-lysyl-D-alanyl-D-alanine | cytosol | 6.3.1.2 | F883_RS0121555 | -
HDG3PACT: Hexadecanoyl(palmitoyl)-glycerol-3-phosphate O-acyltransferase | Glycerol 3-phosphate + fa6coa,Iso-C16:0 CoA Isohexadecanoyl-CoA <=> 1-hexadecanoyl-sn-glycerol 3-phosphate + CoA | cytosol | - | (WP_026139285.1 or F883_RS0118500) or (F883_RS0116385 and F883_RS0117645) | -
PGAMT: phosphoglucosamine mutase | D-Glucosamine 1-phosphate <=> D-Glucosamine 6-phosphate | cytosol | 5.4.2.10 | 1268080.3.3857_3.peg | -
PGPGT: Polyglycerol-phosphate alpha-glucosyltransferase | Prenol-45n teichoic acid + 45 UDPglucose <=> 45 H+ + Prenol-45n teichoic acid-glucose substituted + 45 UDP | cytosol | - | F883_RS0100905 | -
SGAT: Stearoyl-glycerol-3-phosphate O-acyltransferase | Glycerol 3-phosphate + Stearoyl-CoA (n-C18:0CoA) => 1-octadecanoyl-sn-glycerol 3-phosphate + CoA | cytosol | - | (WP_026139285.1 or F883_RS0118500) or (F883_RS0117645 and F883_RS0116385) | -
TDG3PACT: Tetradecanoyl-CoA(myristoyl)-glycerol-3-phosphate O-acyltransferase | Glycerol 3-phosphate + Tetradecanoyl-CoA (n-C14:0CoA) <=> 1-tetradecanoyl-sn-glycerol 3-phosphate + CoA | cytosol | - | (F883_RS0118500 or WP_026139285.1) or (F883_RS0116385 and F883_RS0117645) | -
TDPDRE: DTDP-4-Dehydrorhamnose 3, 5-Epimerase | dTDP-4-dehydro-6-deoxy-alpha-D-glucose(2-) => dTDP-4-dehydro-6-deoxy-L-mannose(2-) | cytosol | 5.1.3.13 | F883_RS0101030 or WP_017786279.1 | -
TECA2S140: Myristoyl-lipoteichoic acid synthesis n=24 linked glucose substituted | Myristoyllipoteichoic acid (n=24), linked, unsubstituted + 24 UDPglucose <=> 24 H+ + Myristoyllipoteichoic acid (n=24), linked, glucose substituted + 24 UDP | cytosol | - | F883_RS0100905 | -
TECA2S160: Palmitoyl-lipoteichoic acid synthesis n=24 linked glucose substituted | Palmitoyllipoteichoic acid (n=24), linked, unsubstituted + 24 UDPglucose <=> 24 H+ + Palmitoyllipoteichoic acid (n=24), linked, glucose substituted + 24 UDP | cytosol | - | F883_RS0100905 | -
TECA2S180: Stearoyl-lipoteichoic acsd synthesis n=24 linked glucose substituted | Stearoyllipoteichoic acid (n=24), linked, unsubstituted + 24 UDPglucose <=> 24 H+ + Stearoyllipoteichoic acid (n=24), linked, glucose substituted + 24 UDP | cytosol | - | F883_RS0100905 | -
TECA2SAI15: Anteisopentadecanoyl-lipoteichoic acid synthesis n=24 linked glucose substituted | Anteisopentadecanoyllipoteichoic acid (n=24), linked, unsubstituted + 24 UDPglucose <=> Anteisopentadecanoyllipoteichoic acid (n=24), linked, glucose substituted + 24 H+ + 24 UDP | cytosol | - | F883_RS0100905 | -
TECA2SAI17: Anteisoheptadecanoyl-lipoteichoic acid synthesis n=24 linked glucose substituted | Anteisoheptadecanoyllipoteichoic acid (n=24), linked, unsubstituted + 24 UDPglucose <=> Anteisoheptadecanoyllipoteichoic acid (n=24), linked, glucose substituted + 24 H+ + 24 UDP | cytosol | - | F883_RS0100905 | -
TECA2SI14: Isotetradecanoyl-lipoteichoic acid synthesis n=24 linked glucose substituted | Isotetradecanoyllipoteichoic acid (n=24), linked, unsubstituted + 24 UDPglucose <=> 24 H+ + Isotetradecanoyllipoteichoic acid (n=24), linked, glucose substituted + 24 UDP | cytosol | - | F883_RS0100905 | -
TECA2SI15: Isopentadecanoyl-lipoteichoic acid synthesis n=24 linked glucose substituted | Isopentadecanoyllipoteichoic acid (n=24), linked, unsubstituted + 24 UDPglucose <=> 24 H+ + Isopentadecanoyllipoteichoic acid (n=24), linked, glucose substituted + 24 UDP | cytosol | - | F883_RS0100905 | -
TECA2SI16: Isohexadecanoyl-lipoteichoic acid synthesis n=24 linked glucose substituted | Isohexadecanoyllipoteichoic acid (n=24), linked, unsubstituted + 24 UDPglucose <=> 24 H+ + Isohexadecanoyllipoteichoic acid (n=24), linked, glucose substituted + 24 UDP | cytosol | - | F883_RS0100905 | -
TECA2SI17: Isoheptadecanoyl-lipoteichoic acid synthesis n=24 linked glucose substituted | Isoheptadecanoyllipoteichoic acid (n=24), linked, unsubstituted + 24 UDPglucose <=> 24 H+ + Isoheptadecanoyllipoteichoic acid (n=24), linked, glucose substituted + 24 UDP | cytosol | - | F883_RS0100905 | -
TECA5S140: myristoyl-lipoteichoic acid synthesis (n=24), linked, N-acetylglucosamine substituted | Myristoyllipoteichoic acid (n=24), linked, unsubstituted + 24 UDP-N-acetyl-alpha-D-glucosamine(2-) <=> 24 H+ + Myristoyllipoteichoic acid (n=24), linked, N-acetyl-D-glucosamine + 24 UDP | cytosol | 2.7.8.- | F883_RS0100920 | -
TECA5S160: palmitoyl-lipoteichoic acid synthesis (n=24), linked, N-acetylglucosamine substituted | Palmitoyllipoteichoic acid (n=24), linked, unsubstituted + 24 UDP-N-acetyl-alpha-D-glucosamine(2-) <=> 24 H+ + Palmitoyllipoteichoic acid (n=24), linked, N-acetyl-D-glucosamine + 24 UDP | cytosol | 2.7.8.- | F883_RS0100920 | -
TECA5S180: stearoyl-lipoteichoic acid synthesis (n=24), linked, N-acetylglucosamine substituted | Stearoyllipoteichoic acid (n=24), linked, unsubstituted + 24 UDP-N-acetyl-alpha-D-glucosamine(2-) <=> 24 H+ + Stearoyllipoteichoic acid (n=24), linked, N-acetyl-D-glucosamine + 24 UDP | cytosol | 2.7.8.- | F883_RS0100920 | -
TECA5SAI15: anteisopentadecanoyl-lipoteichoic acid synthesis (n=24), linked, N-acetylglucosamine substituted | Anteisopentadecanoyllipoteichoic acid (n=24), linked, unsubstituted + 24 UDP-N-acetyl-alpha-D-glucosamine(2-) <=> Anteisopentadecanoyllipoteichoic acid (n=24), linked, N-acetyl-D-glucosamine + 24 H+ + 24 UDP | cytosol | 2.7.8.- | F883_RS0100920 | -
TECA5SAI17: anteisoheptadecanoyl-lipoteichoic acid synthesis (n=24), linked, N-acetylglucosamine substituted | Anteisoheptadecanoyllipoteichoic acid (n=24), linked, unsubstituted + 24 UDP-N-acetyl-alpha-D-glucosamine(2-) <=> Anteisoheptadecanoyllipoteichoic acid (n=24), linked, N-acetyl-D-glucosamine + 24 H+ + 24 UDP | cytosol | 2.7.8.- | F883_RS0100920 | -
TECA5SI14: isotetradecanoyl-lipoteichoic acid synthesis (n=24), linked, N-acetylglucosamine substituted | Isotetradecanoyllipoteichoic acid (n=24), linked, unsubstituted + 24 UDP-N-acetyl-alpha-D-glucosamine(2-) <=> 24 H+ + Isotetradecanoyllipoteichoic acid (n=24), linked, N-acetyl-D-glucosamine + 24 UDP | cytosol | 2.7.8.- | F883_RS0100920 | -
TECA5SI15: isopentadecanoyl-lipoteichoic acid synthesis (n=24), linked, N-acetylglucosamine substituted | Isopentadecanoyllipoteichoic acid (n=24), linked, unsubstituted + 24 UDP-N-acetyl-alpha-D-glucosamine(2-) <=> 24 H+ + Isopentadecanoyllipoteichoic acid (n=24), linked, N-acetyl-D-glucosamine + 24 UDP | cytosol | 2.7.8.- | F883_RS0100920 | -
TECA5SI16: isohexadecanoyl-lipoteichoic acid synthesis (n=24), linked, N-acetylglucosamine substituted | Isohexadecanoyllipoteichoic acid (n=24), linked, unsubstituted + 24 UDP-N-acetyl-alpha-D-glucosamine(2-) <=> 24 H+ + Isohexadecanoyllipoteichoic acid (n=24), linked, N-acetyl-D-glucosamine + 24 UDP | cytosol | 2.7.8.- | F883_RS0100920 | -
TECA5SI17: isoheptadecanoyl-lipoteichoic acid synthesis (n=24), linked, N-acetylglucosamine substituted | Isoheptadecanoyllipoteichoic acid (n=24), linked, unsubstituted + 24 UDP-N-acetyl-alpha-D-glucosamine(2-) <=> 24 H+ + Isoheptadecanoyllipoteichoic acid (n=24), linked, N-acetyl-D-glucosamine + 24 UDP | cytosol | 2.7.8.- | F883_RS0100920 | -
UAPGR: UDP-N-acetylenolpyruvoylglucosamine reductase | H+ + NADPH + UDP-N-acetyl-3-O-(1-carboxyvinyl)-D-glucosamine => NADP+ + UDP-N-acetylmuramate | cytosol | 1.1.1.158 | WP_017787118.1 or F883_RS0107765 | -
UAMAS: UDP-N-acetylmuramoyl-L-alanine synthetase | L-alanine + ATP + UDP-N-acetylmuramate => ADP + H+ + phosphate + UDP-N-acetylmuramoyl-L-alanine | cytosol | 6.3.2.8 | F883_RS0117830 | -
UAMAGS: UDP-N-acetylmuramoyl-L-alanyl-D-glutamate synthetase | ATP + D-Glutamate + UDP-N-acetylmuramoyl-L-alanine => ADP + H+ + phosphate + UDP-N-acetylmuramoyl-L-alanyl-D-glutamate | cytosol | 6.3.2.9 | F883_RS0117845 or WP_017788238.1 | -
AMAGLL: UDP-N-acetylmuramoyl-L-alanyl-D-glutamate:L-lysine ligase | ATP + L-lysine + UDP-N-acetylmuramoyl-L-alanyl-D-glutamate <=> ADP + H+ + phosphate + UDP-N-acetylmuramoyl-L-alanyl-alpha-D-glutamyl-L-lysine | cytosol | - | F883_RS0100165 or WP_017786194.1 | -
UAAGDS: UDP-N-acetylmuramoyl-L-alanyl-D-glutamyl-meso-2,6-diaminopimelate synthetase | meso-2,6-Diaminoheptanedioate + ATP + UDP-N-acetylmuramoyl-L-alanyl-D-glutamate => ADP + H+ + phosphate + UDP-N-acetylmuramoyl-L-alanyl-D-gamma-glutamyl-meso-2,6-diaminopimelate | cytosol | 6.3.2.13 | F883_RS0117860 | -
UGMDDS: UDP-N-acetylmuramoyl-L-alanyl-D-glutamyl-meso-2,6-diaminopimeloyl-D-alanyl-D-alanine synthetase | D-Alanyl-D-alanine + ATP + UDP-N-acetylmuramoyl-L-alanyl-D-gamma-glutamyl-meso-2,6-diaminopimelate => ADP + H+ + phosphate + UDP-N-acetylmuramoyl-L-alanyl-D-glutamyl-meso-2,6-diaminopimeloyl-D-alanyl-D-alanine | cytosol | 6.3.2.15 | - | -
PAPPT3: phospho-N-acetylmuramoyl-pentapeptide-transferase (meso-2,6-diaminopimelate) | Undecaprenyl phosphate + UDP-N-acetylmuramoyl-L-alanyl-D-glutamyl-meso-2,6-diaminopimeloyl-D-alanyl-D-alanine => Undecaprenyl-diphospho-N-acetylmuramoyl-L-alanyl-D-glutamyl-meso-2,6-diaminopimeloyl-D-alanyl-D-alanine + UMP | cytosol | 2.7.8.13 | WP_005305710.1 or F883_RS0117850 | -
UAGPT3: UDP-N-acetylglucosamine-N-acetylmuramyl-(pentapeptide)pyrophosphoryl-undecaprenol N-acetylglucosamine transferase | UDP-N-acetyl-alpha-D-glucosamine(2-) + Undecaprenyl-diphospho-N-acetylmuramoyl-L-alanyl-D-glutamyl-meso-2,6-diaminopimeloyl-D-alanyl-D-alanine => H+ + Undecaprenyl-diphospho-N-acetylmuramoyl-(N-acetylglucosamine)-L-ala-D-glu-meso-2,6-diaminopimeloyl-D-ala-D-ala + UDP | cytosol | 2.4.1.227 | F883_RS0117835 or WP_017788237.1 | -
GLNSP3: glutamine synthetase (uaagmda) | ATP + Ammonium + Undecaprenyl-diphospho-N-acetylmuramoyl-(N-acetylglucosamine)-L-ala-D-glu-meso-2,6-diaminopimeloyl-D-ala-D-ala => ADP + H+ + phosphate + Undecaprenyl-diphospho-N-acetylmuramoyl-(N-acetylglucosamine)-L-alanyl-D-glutaminyl-meso-2,6-diaminopimeloyl-D-alanyl-D-alanine | cytosol | 6.3.1.2 | F883_RS0121555 | -
PEPGLY: Peptidoglycan subunit synthesis | Peptidoglycan polymer (n-1 subunits) + H+ + Undecaprenyl-diphospho-N-acetylmuramoyl-(N-acetylglucosamine)-L-ala-D-glu-meso-2,6-diaminopimeloyl-D-ala-D-ala => Peptidoglycan polymer (n subunits) + CO2 + Undecaprenyl diphosphate | cytosol | - | F883_RS0115420 or F883_RS0112485 | -
UDCPDP: undecaprenyl-diphosphatase | H2O + Undecaprenyl diphosphate => H+ + phosphate + Undecaprenyl phosphate | cytosol | 3.6.1.27 | WP_017784185.1 or F883_RS0107420 | -
ACGAMT: UDP-N-acetylglucosamine:undecaprenylphosphate N-acetylglucosamine -1-phosphate transferase | UDP-N-acetyl-alpha-D-glucosamine(2-) + Undecaprenyl phosphate => UMP + Undecaprenyl diphospho N-acetyl-glucosamine | cytosol | 2.7.8.33 | F883_RS0100920 | -
PAPPT2: phospho-N-acetylmuramoyl-pentapeptide-transferase (gamma-glutamate) | UDP-N-acetylmuramoyl-L-alanyl-gamma-D-glutamyl-L-lysyl-D-alanyl-D-alanine + Undecaprenyl phosphate => Undecaprenyl-diphospho-N-acetylmuramoyl-L-alanyl-gamma-D-glutamyl-L-lysyl-D-alanyl-D-alanine + UMP | cytosol | 2.7.8.13 | WP_005305710.1 or F883_RS0117850 | -
UAGPT2: UDP-N-acetylglucosamine-N-acetylmuramyl-(pentapeptide)pyrophosphoryl-undecaprenol N-acetylglucosamine transferase | Undecaprenyl-diphospho-N-acetylmuramoyl-L-alanyl-gamma-D-glutamyl-L-lysyl-D-alanyl-D-alanine + UDP-N-acetyl-alpha-D-glucosamine(2-) => H+ + Undecaprenyl-diphospho-N-acetylmuramoyl-(N-acetylglucosamine)-L-alanyl-gamma-D-glutamyl-L-lysyl-D-alanyl-D-alanine + UDP | cytosol | 2.4.1.227 | WP_017788237.1 or F883_RS0117835 | -
GLNSP2: glutamine synthetase (uaaGgla) | ATP + Ammonium + Undecaprenyl-diphospho-N-acetylmuramoyl-(N-acetylglucosamine)-L-alanyl-gamma-D-glutamyl-L-lysyl-D-alanyl-D-alanine => ADP + H+ + phosphate + Undecaprenyl-diphospho-N-acetylmuramoyl-(N-acetylglucosamine)-L-alanyl-D-isoglutaminyl-L-lysyl-D-alanyl-D-alanine | cytosol | 6.3.1.2 | F883_RS0121555 | -
UDCPDPS: Undecaprenyl diphosphate synthase | Farnesyl diphosphate + 8 Isopentenyl diphosphate => 8 Diphosphate + Undecaprenyl diphosphate | cytosol | 2.5.1.31 | F883_RS0113910 | -
URFGTT | 2-Octaprenyl-6-methoxy-1,4-benzoquinone + S-Adenosyl-L-methionine => 2-Octaprenyl-3-methyl-6-methoxy-1,4-benzoquinone + S-Adenosyl-L-homocysteine + H+ | cytosol | 2.1.1.- | 1268080.3.3931_13.peg | -

Genes: F883_RS0100920, F883_RS0100165, WP_017786194.1, WP_005305710.1, F883_RS0117850, F883_RS0122130, WP_010634594.1, F883_RS0107350, F883_RS0112300, 1268080.3.2821_5_4.peg, F883_RS0121555, WP_026139285.1, F883_RS0118500, F883_RS0116385, F883_RS0117645, F883_RS0115420, F883_RS0112485, 1268080.3.3857_3.peg, F883_RS0100905, F883_RS0101030, WP_017786279.1, F883_RS0117860, WP_017788237.1, F883_RS0117835, F883_RS0117845, WP_017788238.1, F883_RS0117830, WP_017787118.1, F883_RS0107765, WP_017784185.1, F883_RS0107420, F883_RS0113910, 1268080.3.3931_13.peg